Amino Acid Metabolism in Anaerovorax odorimutans DSM 5092
Subsystem of EMBL GEMs Anaerovorax odorimutans DSM 5092, a genome-scale metabolic model of Anaerovorax odorimutans DSM 5092. It holds 5 reactions and 7 genes.
The model file names no subsystems; reactions are grouped by the subsystem or pathway that their identifiers have in BiGG, VMH, KEGG or MetaCyc, so a group may be only a fragment of its pathway.

1. Phenylacetate-CoA ligase (hydroxyphenylacetate), EC 6.2.1.-
   ATP + CoA + 4-Hydroxyphenylacetate => AMP + Diphosphate + 4 Hydroxyphenylacetyl CoA C29H42N7O18P3S  (cytosol)
   Genes: WP_027399526.1 or WP_027399744.1 or WP_051280815.1

2. Phenylacetate-CoA ligase (indoleacetate)
   ATP + CoA + Indole 3 acetate => AMP + Diphosphate + S-2-(indol-3-yl)acetyl-CoA  (cytosol)
   Genes: WP_027399526.1 or WP_027399744.1 or WP_051280815.1

3. Pyridoxal-5-phosphate synthase
   Glyceraldehyde 3-phosphate + L-Glutamine + Alpha-D-Ribose 5-phosphate => L-Glutamate + H+ + 3 H2O + Phosphate + Pyridoxal 5'-phosphate  (cytosol)
   Genes: WP_027400324.1 and WP_027400325.1

4. Ornithine transacetylase, EC 2.3.1.35
   N2-Acetyl-L-ornithine + L-Glutamate <=> N-Acetyl-L-glutamate + Ornithine  (cytosol)
   Genes: WP_037372806.1 or WP_037372904.1

5. Phosphoserine:homoserine phosphotransferase
   L-Homoserine + O-Phospho-L-serine => O-Phospho-L-homoserine + L-Serine  (cytosol)

Genes: WP_037372806.1, WP_037372904.1, WP_027399526.1, WP_027399744.1, WP_051280815.1, WP_027400324.1, WP_027400325.1